Pathway: Metabolic pathways - Desulfofustis limnaeus (part 5 of 6)
KEGG pathway dlm01100
Organism: Desulfofustis limnaeus (Prokaryotes > Bacteria > Thermodesulfobacteriota > Desulfofustis)
The steps and any description are KEGG's general ones. This genome's genes are matched to them by orthology.

[Further reactions]
  Ammonia <=> L-Glutamine. ATP + L-Glutamate + Ammonia <=> ADP + Orthophosphate + L-Glutamine (R00253, EC 6.3.1.2). Catalysed by glutamine synthetase: glnA_1 (DPPLL_20760), glnA_2 (DPPLL_28000), DPPLL_28320.
  (2R)-3-Sulfolactate <=> 3-Sulfopyruvate. (2R)-3-Sulfolactate + NAD+ <=> 3-Sulfopyruvate + NADH + H+ (R07136, EC 1.1.1.37). Catalysed by malate dehydrogenase: mdh.
  L-Arginine <=> L-Ornithine + Urea. L-Arginine + H2O <=> L-Ornithine + Urea (R00551, EC 3.5.3.1). Catalysed by arginase: DPPLL_31120.
  D-Glyceraldehyde <=> D-Glycerate. D-Glyceraldehyde + H2O + Oxidized ferredoxin <=> D-Glycerate + H+ + Reduced ferredoxin (R08571, EC 1.2.7.5). Catalysed by aldehyde:ferredoxin oxidoreductase: DPPLL_00110, DPPLL_18020.
  L-Tyrosine <=> 3-(4-Hydroxyphenyl)pyruvate. L-Tyrosine + 2-Oxoglutarate <=> 3-(4-Hydroxyphenyl)pyruvate + L-Glutamate (R00734, EC 2.6.1.1, 2.6.1.9). Catalysed by aspartate aminotransferase: aspC; histidinol-phosphate aminotransferase: hisC_1, hisC2, hisC_2; aspartate aminotransferase: DPPLL_12030.
  Propanoyl-CoA <=> Propenoyl-CoA. Electron-transferring flavoprotein + Propanoyl-CoA <=> Reduced electron-transferring flavoprotein + Propenoyl-CoA (R04432, EC 1.3.8.1). Catalysed by butyryl-CoA dehydrogenase: DPPLL_33140, DPPLL_33250.
  3-Oxopropanoate <=> Acetyl-CoA. 3-Oxopropanoate + CoA + NAD+ <=> Acetyl-CoA + CO2 + NADH + H+ (R00705, EC 1.2.1.18, 1.2.1.27). Catalysed by malonate-semialdehyde dehydrogenase (acetylating) / methylmalonate-semialdehyde dehydrogenase: mmsA-1 (DPPLL_23000).
  3-Oxopropanoate <=> Acetyl-CoA. 3-Oxopropanoate + CoA + NADP+ <=> Acetyl-CoA + CO2 + NADPH + H+ (R00706, EC 1.2.1.18). Catalysed by malonate-semialdehyde dehydrogenase (acetylating) / methylmalonate-semialdehyde dehydrogenase: mmsA-1.
  O-Phospho-L-homoserine <=> L-Threonine. O-Phospho-L-homoserine + H2O <=> L-Threonine + Orthophosphate (R01466, EC 4.2.3.1). Catalysed by threonine synthase: thrC (DPPLL_21610).
  GTP <=> (8S)-3',8-Cyclo-7,8-dihydroguanosine 5'-triphosphate. GTP + S-Adenosyl-L-methionine + Reduced acceptor <=> (8S)-3',8-Cyclo-7,8-dihydroguanosine 5'-triphosphate + 5'-Deoxyadenosine + L-Methionine + Acceptor (R09394, EC 4.1.99.22). Catalysed by GTP 3',8-cyclase: moaA (DPPLL_01930).
  (8S)-3',8-Cyclo-7,8-dihydroguanosine 5'-triphosphate <=> Precursor Z. (8S)-3',8-Cyclo-7,8-dihydroguanosine 5'-triphosphate + H2O <=> Precursor Z + Diphosphate (R11372, EC 4.6.1.17). Catalysed by cyclic pyranopterin monophosphate synthase: moaC (DPPLL_12920).
  Adenylated molybdopterin <=> Molybdoenzyme molybdenum cofactor. Adenylated molybdopterin + Molybdate <=> Molybdoenzyme molybdenum cofactor + AMP + H2O (R09735, EC 2.10.1.1). Catalysed by molybdopterin molybdotransferase: moeA (DPPLL_01940), DPPLL_18000, DPPLL_18010, DPPLL_27030.
  L-Serine <=> Pyruvate. L-Serine <=> Pyruvate + Ammonia (R00220, EC 4.3.1.17). Catalysed by L-serine dehydratase: DPPLL_00150.
  8-Amino-7-(carboxyamino)nonanoate <=> Dethiobiotin. 8-Amino-7-(carboxyamino)nonanoate + ATP <=> Dethiobiotin + ADP + Orthophosphate (R12934, EC 6.3.3.3). Catalysed by dethiobiotin synthetase: bioD.
  Decaprenol phosphate + UDP-N-acetyl-D-glucosamine <=> GlcNAc-pyrophosphoryldecaprenol. UDP-N-acetyl-D-glucosamine + Decaprenol phosphate <=> UMP + GlcNAc-pyrophosphoryldecaprenol (R12075, EC 2.7.8.35). Catalysed by UDP-GlcNAc:undecaprenyl-phosphate/decaprenyl-phosphate GlcNAc-1-phosphate transferase: DPPLL_20180.
  1D-myo-Inositol 3-phosphate <=> myo-Inositol. 1D-myo-Inositol 3-phosphate + H2O <=> myo-Inositol + Orthophosphate (R01187, EC 3.1.3.25). Catalysed by myo-inositol-1(or 4)-monophosphatase: suhB (DPPLL_11500).
  2-Oxo-2,3-dihydrofuran-5-acetate <=> 3-Oxoadipate. 2-Oxo-2,3-dihydrofuran-5-acetate + H2O <=> 3-Oxoadipate (R02991, EC 3.1.1.24). Catalysed by 3-oxoadipate enol-lactonase: pcaD (DPPLL_09090).
  1-Acyl-sn-glycerol 3-phosphate <=> Phosphatidate. Phosphatidate + CoA <=> 1-Acyl-sn-glycerol 3-phosphate + Acyl-CoA (R02241, EC 2.3.1.51). Catalysed by 1-acyl-sn-glycerol-3-phosphate acyltransferase: DPPLL_06740, DPPLL_24360.
  (S)-1-Pyrroline-5-carboxylate <=> L-Proline. L-Proline + NAD+ <=> (S)-1-Pyrroline-5-carboxylate + NADH + H+ (R01248, EC 1.5.1.2). Catalysed by pyrroline-5-carboxylate reductase: proC.
  N-Acetylmuramate <=> N-Acetylmuramic acid alpha-1-phosphate. N-Acetylmuramate + ATP <=> N-Acetylmuramic acid alpha-1-phosphate + ADP (R11024, EC 2.7.1.221). Catalysed by N-acetylmuramate 1-kinase: DPPLL_12010.
  Chorismate <=> Prephenate (R01715, EC 5.4.99.5). Catalysed by chorismate mutase / prephenate dehydratase: DPPLL_15430.
  Prephenate <=> Phenylpyruvate. Prephenate <=> Phenylpyruvate + H2O + CO2 (R01373, EC 4.2.1.51). Catalysed by chorismate mutase / prephenate dehydratase: DPPLL_15430.
  Phenylpyruvate <=> L-Phenylalanine. L-Phenylalanine + 2-Oxoglutarate <=> Phenylpyruvate + L-Glutamate (R00694, EC 2.6.1.1, 2.6.1.9). Catalysed by aspartate aminotransferase: aspC; histidinol-phosphate aminotransferase: hisC_1, hisC2, hisC_2; aspartate aminotransferase: DPPLL_12030.
  Succinate semialdehyde <=> Succinate. Succinate semialdehyde + NAD+ + H2O <=> Succinate + NADH + H+ (R00713, EC 1.2.1.16). Catalysed by succinate-semialdehyde dehydrogenase / glutarate-semialdehyde dehydrogenase: gabD.
  Succinate semialdehyde <=> Succinate. Succinate semialdehyde + NADP+ + H2O <=> Succinate + NADPH + H+ (R00714, EC 1.2.1.16, 1.2.1.79). Catalysed by succinate-semialdehyde dehydrogenase / glutarate-semialdehyde dehydrogenase: gabD.
  alpha-D-Glucose 6-phosphate <=> D-Glucose 1-phosphate. D-Glucose 1-phosphate <=> alpha-D-Glucose 6-phosphate (R00959, EC 5.4.2.2). Catalysed by phosphomannomutase / phosphoglucomutase: xanA.
  Fe-coproporphyrin III <=> Heme. Fe-coproporphyrin III + 2 S-Adenosyl-L-methionine <=> Heme + 2 CO2 + 2 5'-Deoxyadenosine + 2 L-Methionine (R12002, EC 1.3.98.6). Catalysed by AdoMet-dependent heme synthase: DPPLL_09910.
  L-Ornithine <=> D-Ornithine (R00672, EC 5.1.1.10). Catalysed by amino-acid racemase: DPPLL_26100.
  L-Arogenate <=> L-Phenylalanine. L-Arogenate <=> L-Phenylalanine + H2O + CO2 (R00691, EC 4.2.1.51). Catalysed by chorismate mutase / prephenate dehydratase: DPPLL_15430.
  UDP-glucuronate <=> UDP-D-xylose. UDP-glucuronate <=> UDP-D-xylose + CO2 (R01384, EC 4.1.1.35). Catalysed by UDP-glucuronate decarboxylase: DPPLL_34910.
  CO <=> Acetyl-CoA. Acetyl-CoA + Tetrahydrosarcinapterin <=> CoA + 5-Methyl-H4SPT + CO (R10219). Catalysed by acetyl-CoA decarbonylase/synthase, CODH/ACS complex subunit delta: DPPLL_26610; acetyl-CoA decarbonylase/synthase, CODH/ACS complex subunit gamma: DPPLL_26580.
  UDP-N-acetyl-alpha-D-glucosamine <=> UDP-N-acetyl-D-mannosamine (R00420, EC 5.1.3.14). Catalysed by UDP-N-acetylglucosamine 2-epimerase (non-hydrolysing): wecB (DPPLL_12470).
  Hexadecanoic acid <=> Palmitoyl-CoA. ATP + Hexadecanoic acid + CoA <=> AMP + Palmitoyl-CoA + Diphosphate (R01280, EC 6.2.1.3). Catalysed by long-chain-fatty-acid---CoA ligase: DPPLL_02130, DPPLL_26830, DPPLL_31070.
  Ubiquinone + NADH + H+ => Ubiquinol + NAD+. Ubiquinone + NADH + H+ + 4 H+ <=> Ubiquinol + NAD+ + 4 H+ (R11945, EC 7.1.1.2). Catalysed by NADH-quinone oxidoreductase subunit A: DPPLL_37060; NADH-quinone oxidoreductase subunit B: nuoB_1 (DPPLL_11300), nuoB_2 (DPPLL_37070); NADH-quinone oxidoreductase subunit D: A1BG (1), nuoD1 (DPPLL_11280); NADH-quinone oxidoreductase subunit E: nuoE (DPPLL_37090); NADH-quinone oxidoreductase subunit F: nuoF (DPPLL_37100); NADH-quinone oxidoreductase subunit G: nuoG (DPPLL_37110); NADH-quinone oxidoreductase subunit H: nuoH (DPPLL_11270), DPPLL_37120; NADH-quinone oxidoreductase subunit I: DPPLL_11260, nuoI1 (DPPLL_37130); NADH-quinone oxidoreductase subunit J: ndhG (DPPLL_11250), nuoJ-1 (DPPLL_37140); NADH-quinone oxidoreductase subunit K: nuoK_1 (DPPLL_11240), nuoK_2 (DPPLL_37150); NADH-quinone oxidoreductase subunit L: nuoL-1 (DPPLL_37160); NADH-quinone oxidoreductase subunit M: nuoM2 (DPPLL_11200), nuoM-1 (DPPLL_37170); NADH-quinone oxidoreductase subunit N: nuoN1 (DPPLL_11190), nuoN-1 (DPPLL_37180); NAD(P)H-quinone oxidoreductase subunit J: ndhJ (DPPLL_11290); bidirectional [NiFe] hydrogenase diaphorase subunit: hoxE (DPPLL_08740); bidirectional [NiFe] hydrogenase diaphorase subunit: hoxF (DPPLL_08730); bidirectional [NiFe] hydrogenase diaphorase subunit: hoxU (DPPLL_08720); NADH-quinone oxidoreductase subunit C/D: nuoC2 (DPPLL_37080).
  D-Ribose 5-phosphate <=> 5-Phospho-alpha-D-ribose 1-diphosphate. ATP + D-Ribose 5-phosphate <=> AMP + 5-Phospho-alpha-D-ribose 1-diphosphate (R01049, EC 2.7.6.1). Catalysed by ribose-phosphate pyrophosphokinase: prsA_1 (DPPLL_09950), prsA_2 (DPPLL_19010).
  2-Oxoadipate <=> Glutaryl-CoA. 2-Oxoadipate + CoA + NAD+ <=> Glutaryl-CoA + CO2 + NADH + H+ (R01933, EC 1.2.1.-). Catalysed by dihydrolipoyl dehydrogenase: lpdA, lpd.
  Malonyl-[acyl-carrier protein] + Hexadecanoyl-[acp] <=> 3-Oxostearoyl-[acp]. Hexadecanoyl-[acp] + Malonyl-[acyl-carrier protein] <=> 3-Oxostearoyl-[acp] + Acyl-carrier protein + CO2 (R07762, EC 2.3.1.179, 2.3.1.41). Catalysed by 3-oxoacyl-[acyl-carrier-protein] synthase I: DPPLL_06610; 3-oxoacyl-[acyl-carrier-protein] synthase II: fabF-2, DPPLL_06550, DPPLL_06730, DPPLL_10900, fabF.
  3-Oxostearoyl-[acp] <=> (3R)-3-Hydroxyoctadecanoyl-[acyl-carrier protein]. 3-Oxostearoyl-[acp] + NADPH + H+ <=> (3R)-3-Hydroxyoctadecanoyl-[acyl-carrier protein] + NADP+ (R07763, EC 1.1.1.100). Catalysed by 3-oxoacyl-[acyl-carrier protein] reductase: fabG_1, DPPLL_10880, DPPLL_14130, fabG_2, DPPLL_25600.
  (3R)-3-Hydroxyoctadecanoyl-[acyl-carrier protein] <=> (2E)-Octadecenoyl-[acp]. (3R)-3-Hydroxyoctadecanoyl-[acyl-carrier protein] <=> (2E)-Octadecenoyl-[acp] + H2O (R07764, EC 2.3.1.-, 4.2.1.-). Catalysed by 3-hydroxyacyl-[acyl-carrier-protein] dehydratase: fabZ, DPPLL_16220.
  (2E)-Octadecenoyl-[acp] <=> Octadecanoyl-[acyl-carrier protein]. (2E)-Octadecenoyl-[acp] + NADH + H+ <=> Octadecanoyl-[acyl-carrier protein] + NAD+ (R07765, EC 1.3.1.9). Catalysed by enoyl-[acyl-carrier protein] reductase I: fabI.
  Acetyl-CoA <=> Malonyl-CoA. Malonyl-CoA <=> Acetyl-CoA + CO2 (R00233, EC 4.1.1.9). Catalysed by malonyl-CoA decarboxylase: DPPLL_34060.
  Acetoacetyl-CoA <=> (S)-3-Hydroxybutanoyl-CoA. (S)-3-Hydroxybutanoyl-CoA + NADP+ <=> Acetoacetyl-CoA + NADPH + H+ (R01976, EC 1.1.1.157). Catalysed by 3-hydroxybutyryl-CoA dehydrogenase: DPPLL_33180.
  Propanoyl-CoA <=> Propanoyl phosphate. Propanoyl-CoA + Orthophosphate <=> Propanoyl phosphate + CoA (R00921, EC 2.3.1.8). Catalysed by phosphate acetyltransferase: pta.
  Propanoyl-CoA <=> 2-Methylacetoacetyl-CoA. Propanoyl-CoA + Acetyl-CoA <=> CoA + 2-Methylacetoacetyl-CoA (R00927, EC 2.3.1.16). Catalysed by acetyl-CoA acyltransferase: DPPLL_26810.
  L-Glutamate <=> L-Glutamine. L-Glutamine + H2O <=> L-Glutamate + Ammonia (R00256, EC 6.3.5.5). Catalysed by carbamoyl-phosphate synthase large subunit: DPPLL_04030, carB; carbamoyl-phosphate synthase small subunit: carA.
  L-Glutamate <=> D-Glutamate (R00260, EC 5.1.1.3). Catalysed by glutamate racemase: murI (DPPLL_07960).
  2-Oxoglutarate <=> L-Glutamate. 2 L-Glutamate + NADP+ <=> L-Glutamine + 2-Oxoglutarate + NADPH + H+ (R00114, EC 1.4.1.13). Catalysed by glutamate synthase (NADPH) large chain: DPPLL_21670, gltB; glutamate synthase (NADPH) small chain: gltA_3, gltD.
  L-Glutamate <=> (S)-1-Pyrroline-5-carboxylate. (S)-1-Pyrroline-5-carboxylate + NAD+ + 2 H2O <=> L-Glutamate + NADH + H+ (R00707, EC 1.2.1.88). Catalysed by 1-pyrroline-5-carboxylate dehydrogenase: pruA.
  Glyoxylate <=> 2-Hydroxy-3-oxopropanoate. 2 Glyoxylate <=> 2-Hydroxy-3-oxopropanoate + CO2 (R00013, EC 4.1.1.47). Catalysed by tartronate-semialdehyde synthase: gcl (DPPLL_00420).
  (4R)-4-Hydroxy-2-oxoglutarate <=> L-erythro-4-Hydroxyglutamate. L-erythro-4-Hydroxyglutamate + 2-Oxoglutarate <=> (4R)-4-Hydroxy-2-oxoglutarate + L-Glutamate (R05052, EC 2.6.1.1). Catalysed by aspartate aminotransferase: aspC; aspartate aminotransferase: DPPLL_12030.
  L-erythro-4-Hydroxyglutamate <=> L-1-Pyrroline-3-hydroxy-5-carboxylate. L-1-Pyrroline-3-hydroxy-5-carboxylate + NAD+ + 2 H2O <=> L-erythro-4-Hydroxyglutamate + NADH + H+ (R04444, EC 1.2.1.88). Catalysed by 1-pyrroline-5-carboxylate dehydrogenase: pruA.
  L-erythro-4-Hydroxyglutamate <=> L-1-Pyrroline-3-hydroxy-5-carboxylate. L-1-Pyrroline-3-hydroxy-5-carboxylate + NADP+ + 2 H2O <=> L-erythro-4-Hydroxyglutamate + NADPH + H+ (R04445, EC 1.2.1.88). Catalysed by 1-pyrroline-5-carboxylate dehydrogenase: pruA.
  L-erythro-4-Hydroxyglutamate <=> L-4-Hydroxyglutamate semialdehyde. L-erythro-4-Hydroxyglutamate + NADH + H+ <=> L-4-Hydroxyglutamate semialdehyde + NAD+ + H2O (R05051, EC 1.2.1.88). Catalysed by 1-pyrroline-5-carboxylate dehydrogenase: pruA.
  Glyoxylate <=> Glycolate. Glycolate + Acceptor <=> Glyoxylate + Reduced acceptor (R00476, EC 1.1.99.14). Catalysed by glycolate dehydrogenase FAD-linked subunit: glcD-1, glcD, DPPLL_22620; glycolate dehydrogenase iron-sulfur subunit: DPPLL_18590, DPPLL_22610, DPPLL_28810.
  L-Serine + Glyoxylate <=> Glycine + Hydroxypyruvate. L-Serine + Pyruvate <=> Hydroxypyruvate + L-Alanine (R00585, EC 2.6.1.51). Catalysed by alanine-glyoxylate transaminase / serine-glyoxylate transaminase / serine-pyruvate transaminase: DPPLL_22750.
  Hydroxypyruvate <=> 2-Hydroxy-3-oxopropanoate (R01394, EC 5.3.1.22). Catalysed by hydroxypyruvate isomerase: hyi (DPPLL_00690).
  Glycine <=> L-Threonine. L-Threonine <=> Glycine + Acetaldehyde (R00751, EC 4.1.2.48). Catalysed by threonine aldolase: ltaE (DPPLL_31570), ltaA (DPPLL_37050).
  Ammonia <=> Hydroxylamine. Ammonia + NAD+ + H2O <=> Hydroxylamine + NADH + H+ (R00143, EC 1.7.99.1). Catalysed by hydroxylamine reductase: DPPLL_19490, hcp (DPPLL_24780).
  Ammonia <=> Carbamoyl phosphate. ATP + Ammonia + HCO3- <=> ADP + Carbamoyl phosphate + H2O (R00150, EC 2.7.2.2). Catalysed by carbamate kinase: DPPLL_23060.
  alpha-Aminopropiononitrile <=> Alanine. alpha-Aminopropiononitrile + 2 H2O <=> Alanine + Ammonia (R03542, EC 3.5.5.1). Catalysed by nitrilase: DPPLL_04100.
  gamma-Amino-gamma-cyanobutanoate <=> Glutamate. gamma-Amino-gamma-cyanobutanoate + 2 H2O <=> Glutamate + Ammonia (R01887, EC 3.5.5.1). Catalysed by nitrilase: DPPLL_04100.
  Acetate <=> Acetyl-CoA. ATP + Acetate + CoA <=> ADP + Acetyl-CoA + Orthophosphate (R00229, EC 6.2.1.13). Catalysed by acetate---CoA ligase (ADP-forming): DPPLL_19550, DPPLL_25610.
  Acetate <=> Acetyl adenylate. ATP + Acetate <=> Diphosphate + Acetyl adenylate (R00316, EC 6.2.1.1). Catalysed by acetyl-CoA synthetase: acsA_1, acs_1, acsA_2.
  Acetyl adenylate <=> Acetyl-CoA. Acetyl adenylate + CoA <=> AMP + Acetyl-CoA (R00236, EC 6.2.1.1). Catalysed by acetyl-CoA synthetase: acsA_1, acs_1, acsA_2.
  (S)-Lactate <=> (R)-Lactate (R01450, EC 5.1.2.1). Catalysed by lactate racemase: DPPLL_00670, DPPLL_04180.
  Acetyl phosphate <=> Acetate. Acetyl phosphate + H2O <=> Acetate + Orthophosphate (R00317, EC 3.6.1.7). Catalysed by acylphosphatase: acyP (DPPLL_18040).
  Pyruvate <=> (R)-Lactate. (R)-Lactate + Acceptor <=> Pyruvate + Reduced acceptor (R00297, EC 1.1.99.6). Catalysed by D-lactate dehydrogenase: DPPLL_08410.
  L-Cysteate <=> 3-Sulfopyruvate. L-Cysteate + 2-Oxoglutarate <=> 3-Sulfopyruvate + L-Glutamate (R02433, EC 2.6.1.1). Catalysed by aspartate aminotransferase: aspC; aspartate aminotransferase: DPPLL_12030.
  D-Alanine <=> D-Alanyl-D-alanine. ATP + 2 D-Alanine <=> ADP + Orthophosphate + D-Alanyl-D-alanine (R01150, EC 6.3.2.4). Catalysed by D-alanine-D-alanine ligase: ddl (DPPLL_02200), DPPLL_35970, DPPLL_35980.
  L-Cysteine <=> D-Cysteine (R00903, EC 5.1.1.10). Catalysed by amino-acid racemase: DPPLL_26100.
  D-Cysteine <=> Pyruvate. D-Cysteine + H2O <=> Hydrogen sulfide + Ammonia + Pyruvate (R01874, EC 4.4.1.15). Catalysed by D-cysteine desulfhydrase: DPPLL_24610.
  3-Sulfinylpyruvate <=> 3-Sulfino-L-alanine. 3-Sulfino-L-alanine + 2-Oxoglutarate <=> 3-Sulfinylpyruvate + L-Glutamate (R02619, EC 2.6.1.1). Catalysed by aspartate aminotransferase: aspC; aspartate aminotransferase: DPPLL_12030.
  L-Cysteine + [Enzyme]-cysteine <=> [Enzyme]-S-sulfanylcysteine. [Enzyme]-cysteine + L-Cysteine <=> [Enzyme]-S-sulfanylcysteine + L-Alanine (R07460, EC 2.8.1.7). Catalysed by cysteine desulfurase: nifS-1 (DPPLL_14340).
  Taurine <=> Sulfoacetaldehyde. Taurine + Pyruvate <=> Sulfoacetaldehyde + L-Alanine (R05652, EC 2.6.1.77). Catalysed by taurine-pyruvate aminotransferase: yhxA (DPPLL_30410).
  Mercaptopyruvate <=> L-Cysteine. L-Cysteine + 2-Oxoglutarate <=> Mercaptopyruvate + Glutamate (R00896, EC 2.6.1.1). Catalysed by aspartate aminotransferase: aspC; aspartate aminotransferase: DPPLL_12030.
  Methylglyoxal <=> Hydroxyacetone. Methylglyoxal + NADH + H+ <=> Hydroxyacetone + NAD+ (R10718, EC 1.1.1.-). Catalysed by methylglyoxal reductase: DPPLL_09380.
  Phosphoenolpyruvate <=> Pyruvate. Nucleoside triphosphate + Pyruvate <=> NDP + Phosphoenolpyruvate (R02320, EC 2.7.1.40). Catalysed by pyruvate kinase: DPPLL_25070, DPPLL_32840.
  Oxaloacetate <=> Pyruvate. Oxaloacetate + 2 Sodium cation <=> Pyruvate + CO2 + 2 Sodium cation (R12212, EC 7.2.4.2). Catalysed by oxaloacetate decarboxylase (Na+ extruding) subunit gamma: DPPLL_34190; carboxybiotin decarboxylase: DPPLL_27290, DPPLL_34210.
  2-Oxoglutarate <=> Succinyl-CoA. 2-Oxoglutarate + CoA + NAD+ <=> Succinyl-CoA + CO2 + NADH + H+ (R08549, EC 1.2.1.105). Catalysed by dihydrolipoyl dehydrogenase: lpdA, lpd.
  L-Glutamine <=> D-Glutamine (R00579, EC 5.1.1.10). Catalysed by amino-acid racemase: DPPLL_26100.
  5'-Methylthioadenosine <=> 5'-S-Methyl-5'-thioinosine. 5'-Methylthioadenosine + H2O <=> 5'-S-Methyl-5'-thioinosine + Ammonia (R09660, EC 3.5.4.31). Catalysed by 5-methylthioadenosine/S-adenosylhomocysteine deaminase: DPPLL_00910, mtaD (DPPLL_21630).
  2-Methylpropanoyl-CoA <=> 2-Methylprop-2-enoyl-CoA. 2-Methylpropanoyl-CoA + Acceptor <=> 2-Methylprop-2-enoyl-CoA + Reduced acceptor (R02661, EC 1.3.8.1). Catalysed by butyryl-CoA dehydrogenase: DPPLL_33140, DPPLL_33250.
  (S)-Methylmalonate semialdehyde <=> Propanoyl-CoA. (S)-Methylmalonate semialdehyde + CoA + NAD+ <=> Propanoyl-CoA + CO2 + NADH + H+ (R00935, EC 1.2.1.27). Catalysed by malonate-semialdehyde dehydrogenase (acetylating) / methylmalonate-semialdehyde dehydrogenase: mmsA-1.
  (9Z,12Z,15Z)-Octadecatrienoic acid <=> Phosphatidylcholine. Phosphatidylcholine + H2O <=> 1-Acyl-sn-glycero-3-phosphocholine + (9Z,12Z,15Z)-Octadecatrienoic acid (R07859, EC 3.1.1.4). Catalysed by phospholipase A1/A2: pldA (DPPLL_27770).
  (9Z,12Z,15Z)-Octadecatrienoic acid <=> Phosphatidylcholine. Phosphatidylcholine + H2O <=> 2-Acyl-sn-glycero-3-phosphocholine + (9Z,12Z,15Z)-Octadecatrienoic acid (R07860, EC 3.1.1.32). Catalysed by phospholipase A1/A2: pldA.
  L-Phenylalanine <=> 2-Phenylacetamide. L-Phenylalanine + Oxygen <=> 2-Phenylacetamide + CO2 (R00698, EC 1.11.1.21). Catalysed by catalase-peroxidase: katG (DPPLL_03780).
  4-Coumaryl alcohol <=> p-Hydroxyphenyl lignin (R04007, EC 1.11.1.21). Catalysed by catalase-peroxidase: katG.
  Coniferyl alcohol <=> Guaiacyl lignin (R02596, EC 1.11.1.21). Catalysed by catalase-peroxidase: katG.
  Sinapyl alcohol <=> Syringyl lignin (R03919, EC 1.11.1.21). Catalysed by catalase-peroxidase: katG.
  Itaconate <=> Itaconyl-CoA. ATP + Itaconate + CoA <=> ADP + Orthophosphate + Itaconyl-CoA (R02404, EC 6.2.1.5). Catalysed by succinyl-CoA synthetase alpha subunit: DPPLL_22660, sucD; succinyl-CoA synthetase beta subunit: DPPLL_22680, sucC.
  D-Fructose 6-phosphate <=> D-Fructose 1,6-bisphosphate. Diphosphate + D-Fructose 6-phosphate <=> Orthophosphate + D-Fructose 1,6-bisphosphate (R00764, EC 2.7.1.90). Catalysed by ATP-dependent phosphofructokinase / diphosphate-dependent phosphofructokinase: DPPLL_20800, pfk-1.
  GTP <=> Guanosine 3'-diphosphate 5'-triphosphate. ATP + GTP <=> AMP + Guanosine 3'-diphosphate 5'-triphosphate (R00429, EC 2.7.6.5). Catalysed by GTP diphosphokinase / guanosine-3',5'-bis(diphosphate) 3'-diphosphatase: relA_1 (DPPLL_05370), relA_2 (DPPLL_24400).
  Guanosine 3',5'-bis(diphosphate) <=> GDP. Guanosine 3',5'-bis(diphosphate) + H2O <=> GDP + Diphosphate (R00336, EC 3.1.7.2). Catalysed by GTP diphosphokinase / guanosine-3',5'-bis(diphosphate) 3'-diphosphatase: relA_1, relA_2.
  GDP <=> GTP. GTP + Pyruvate <=> GDP + Phosphoenolpyruvate (R00430, EC 2.7.1.40). Catalysed by pyruvate kinase: DPPLL_25070, DPPLL_32840.
  Guanine <=> GMP. GMP + Diphosphate <=> Guanine + 5-Phospho-alpha-D-ribose 1-diphosphate (R01229, EC 2.4.2.22, 2.4.2.8). Catalysed by hypoxanthine phosphoribosyltransferase: b0125 (DPPLL_34790); xanthine phosphoribosyltransferase: gpt (DPPLL_31390).
  Xanthine <=> Xanthosine 5'-phosphate. Xanthosine 5'-phosphate + Diphosphate <=> Xanthine + 5-Phospho-alpha-D-ribose 1-diphosphate (R02142, EC 2.4.2.22, 2.4.2.8). Catalysed by hypoxanthine phosphoribosyltransferase: b0125; xanthine phosphoribosyltransferase: gpt.
  Xanthosine 5'-phosphate <=> Xanthosine. Xanthosine 5'-phosphate + H2O <=> Xanthosine + Orthophosphate (R02719, EC 3.1.3.5). Catalysed by 5'/3'-nucleotidase: surE.
  Xanthosine <=> Xanthine. Xanthosine + Orthophosphate <=> Xanthine + alpha-D-Ribose 1-phosphate (R02297, EC 2.4.2.1). Catalysed by purine-nucleoside phosphorylase: DPPLL_21620.
  dGTP <=> dGMP. dGTP + H2O <=> dGMP + Diphosphate (R01855, EC 3.6.1.-). Catalysed by XTP/dITP diphosphohydrolase: DPPLL_34560.
  dGTP <=> Deoxyguanosine. dGTP + H2O <=> Deoxyguanosine + Triphosphate (R01856, EC 3.1.5.1). Catalysed by dGTPase: DPPLL_02730, DPPLL_07040.
  Deoxyguanosine <=> dGMP. dGMP + H2O <=> Deoxyguanosine + Orthophosphate (R01968, EC 3.1.3.5). Catalysed by 5'/3'-nucleotidase: surE.
  Deoxyguanosine <=> Guanine. Deoxyguanosine + Orthophosphate <=> Guanine + 2-Deoxy-D-ribose 1-phosphate (R01969, EC 2.4.2.1). Catalysed by purine-nucleoside phosphorylase: DPPLL_21620.
  Dihydrofolate <=> Folate. Dihydrofolate + NAD+ <=> Folate + NADH + H+ (R02235, EC 1.5.1.3). Catalysed by dihydrofolate reductase: folA.
  Folate <=> Tetrahydrofolate. Tetrahydrofolate + 2 NAD+ <=> Folate + 2 NADH + 2 H+ (R00937, EC 1.5.1.3). Catalysed by dihydrofolate reductase: folA.
  Tetrahydrofolate <=> Folinic acid. Folinic acid + L-Glutamate <=> Tetrahydrofolate + N-Formyl-L-glutamate (R03189, EC 2.1.2.5). Catalysed by glutamate formiminotransferase / 5-formyltetrahydrofolate cyclo-ligase: DPPLL_09310.
  Folinic acid <=> 5,10-Methenyltetrahydrofolate. ATP + Folinic acid + H+ <=> ADP + Orthophosphate + 5,10-Methenyltetrahydrofolate (R02301, EC 6.3.3.2). Catalysed by glutamate formiminotransferase / 5-formyltetrahydrofolate cyclo-ligase: DPPLL_09310; 5-formyltetrahydrofolate cyclo-ligase: DPPLL_25640.
  Tetrahydrofolate <=> 10-Formyltetrahydrofolate. L-Methionyl-tRNA + 10-Formyltetrahydrofolate <=> Tetrahydrofolate + N-Formylmethionyl-tRNA (R03940, EC 2.1.2.9). Catalysed by methionyl-tRNA formyltransferase: fmt_1 (DPPLL_22720), fmt_2 (DPPLL_31640).
  Tetrahydrofolate <=> 5,10-Methenyltetrahydrofolate. 5'-Phosphoribosylglycinamide + 5,10-Methenyltetrahydrofolate + H2O <=> 5'-Phosphoribosyl-N-formylglycinamide + Tetrahydrofolate (R04326, EC 2.1.2.2). Catalysed by phosphoribosylglycinamide formyltransferase 1: purN.
  Folate <=> Tetrahydrofolate. Tetrahydrofolate + 2 NADP+ <=> Folate + 2 NADPH + 2 H+ (R00940, EC 1.5.1.3). Catalysed by dihydrofolate reductase: folA.
  Dihydrofolate <=> Folate. Dihydrofolate + NADP+ <=> Folate + NADPH + H+ (R02236, EC 1.5.1.3). Catalysed by dihydrofolate reductase: folA.
  L-Methionine <=> Methanethiol. O-Acetyl-L-homoserine + Methanethiol <=> L-Methionine + Acetate (R00651, EC 2.5.1.49). Catalysed by O-acetylhomoserine (thiol)-lyase: DPPLL_09170.
  Adenylyl sulfate <=> P1,P4-Bis(5'-adenosyl)tetraphosphate. Adenylyl sulfate + ATP <=> Sulfate + P1,P4-Bis(5'-adenosyl)tetraphosphate (R01618, EC 2.7.7.53). Catalysed by ATP adenylyltransferase: DPPLL_01600.
  Adenosine <=> Adenine. Adenosine + Orthophosphate <=> Adenine + alpha-D-Ribose 1-phosphate (R01561, EC 2.4.2.1). Catalysed by purine-nucleoside phosphorylase: DPPLL_21620; purine-nucleoside/S-methyl-5'-thioadenosine phosphorylase / adenosine deaminase: DPPLL_37290.
  P1,P4-Bis(5'-adenosyl)tetraphosphate <=> ADP. ADP + ATP <=> Orthophosphate + P1,P4-Bis(5'-adenosyl)tetraphosphate (R00126, EC 2.7.7.53). Catalysed by ATP adenylyltransferase: DPPLL_01600.
  dATP <=> dADP. dATP + Pyruvate <=> dADP + Phosphoenolpyruvate (R01138, EC 2.7.1.40). Catalysed by pyruvate kinase: DPPLL_25070, DPPLL_32840.
  dADP <=> dAMP. ATP + dAMP <=> ADP + dADP (R01547, EC 2.7.4.3). Catalysed by adenylate kinase: adk.
  dAMP <=> Deoxyadenosine. dAMP + H2O <=> Deoxyadenosine + Orthophosphate (R02088, EC 3.1.3.5). Catalysed by 5'/3'-nucleotidase: surE.
  Deoxyadenosine <=> Adenine. Deoxyadenosine + Orthophosphate <=> Adenine + 2-Deoxy-D-ribose 1-phosphate (R02557, EC 2.4.2.1). Catalysed by purine-nucleoside phosphorylase: DPPLL_21620.
  Cob(I)yrinate a,c diamide <=> Adenosyl cobyrinate a,c diamide. Cob(I)yrinate a,c diamide + ATP <=> Adenosyl cobyrinate a,c diamide + Triphosphate (R05220, EC 2.5.1.17). Catalysed by cob(I)alamin adenosyltransferase: DPPLL_05920, btuR, cobA.
  Hypoxanthine <=> Adenine. Adenine + H2O <=> Hypoxanthine + Ammonia (R01244, EC 3.5.4.2). Catalysed by adenine deaminase: ade (DPPLL_27820).
  Hypoxanthine <=> Deoxyinosine. Deoxyinosine + Orthophosphate <=> Hypoxanthine + 2-Deoxy-D-ribose 1-phosphate (R02748, EC 2.4.2.1). Catalysed by purine-nucleoside phosphorylase: DPPLL_21620.
  IMP <=> Hypoxanthine. IMP + Diphosphate <=> Hypoxanthine + 5-Phospho-alpha-D-ribose 1-diphosphate (R01132, EC 2.4.2.8). Catalysed by hypoxanthine phosphoribosyltransferase: b0125.
  Dimethylallyl diphosphate <=> tRNA containing 6-isopentenyladenosine. Dimethylallyl diphosphate + tRNA adenine <=> Diphosphate + tRNA containing 6-isopentenyladenosine (R01122, EC 2.5.1.75). Catalysed by tRNA dimethylallyltransferase: DPPLL_15790.
  2-Oxobutanoate <=> Propanoyl-CoA. 2 Oxidized ferredoxin + 2-Oxobutanoate + CoA <=> 2 Reduced ferredoxin + Propanoyl-CoA + CO2 + 2 H+ (R01199, EC 1.2.7.1). Catalysed by pyruvate ferredoxin oxidoreductase delta subunit: DPPLL_27240.
  D-Fructose <=> D-Fructose 6-phosphate. ATP + D-Fructose <=> ADP + D-Fructose 6-phosphate (R00760, EC 2.7.1.4). Catalysed by fructokinase: DPPLL_38130.
  D-Fructose 1-phosphate <=> Glycerone phosphate. D-Fructose 1-phosphate <=> Glycerone phosphate + D-Glyceraldehyde (R02568, EC 4.1.2.13). Catalysed by fructose-bisphosphate aldolase, class II: DPPLL_18860.
  alpha-D-Glucose <=> beta-D-Glucose (R01602, EC 5.1.3.3). Catalysed by aldose 1-epimerase: galM.
  beta-D-Glucose <=> beta-D-Glucose 6-phosphate. ATP + beta-D-Glucose <=> ADP + beta-D-Glucose 6-phosphate (R01600, EC 2.7.1.2). Catalysed by glucokinase: glk.
  CTP <=> CMP. CTP + H2O <=> CMP + Diphosphate (R00515, EC 3.6.1.-). Catalysed by nucleoside triphosphate pyrophosphatase: DPPLL_21800.
  CMP <=> Cytidine. CMP + H2O <=> Cytidine + Orthophosphate (R00511, EC 3.1.3.5). Catalysed by 5'/3'-nucleotidase: surE.
  CDP <=> CMP. ATP + CMP <=> ADP + CDP (R00512, EC 2.7.4.25). Catalysed by CMP/dCMP kinase: cmk (DPPLL_34410).
  dUDP <=> dUMP. ATP + dUMP <=> ADP + dUDP (R02098, EC 2.7.4.9). Catalysed by dTMP kinase: DPPLL_10580.
  dUMP <=> dCMP. dCMP + H2O <=> dUMP + Ammonia (R01663, EC 3.5.4.12). Catalysed by dCMP deaminase: DPPLL_15940.
  L-Lysine <=> (3S)-3,6-Diaminohexanoate (R00461, EC 5.4.3.2). Catalysed by lysine 2,3-aminomutase: yjeK (DPPLL_14770), kamA_1 (DPPLL_28040), kamA_2 (DPPLL_35990).
  5-Aminopentanoate <=> D-Proline (R02825, EC 1.21.4.1). Catalysed by D-proline reductase (dithiol) PrdB: DPPLL_05660.
  Glutaconyl-1-CoA <=> Crotonoyl-CoA. Glutaconyl-1-CoA <=> Crotonoyl-CoA + CO2 (R03028, EC 1.3.8.6, 7.2.4.5). Catalysed by carboxybiotin decarboxylase: DPPLL_27290, DPPLL_34210.
  L-Serine <=> D-Serine (R00589, EC 5.1.1.10). Catalysed by amino-acid racemase: DPPLL_26100.
  L-Serine <=> Dehydroalanine. L-Serine <=> Dehydroalanine + H2O (R00590, EC 4.3.1.17). Catalysed by L-serine dehydratase: DPPLL_00150.
  L-Serine <=> 5,10-Methylenetetrahydromethanopterin. L-Serine + 5,6,7,8-Tetrahydromethanopterin <=> 5,10-Methylenetetrahydromethanopterin + Glycine + H2O (R09099, EC 2.1.2.1). Catalysed by glycine hydroxymethyltransferase: glyA.
  D-Glycerate <=> 2-Hydroxy-3-oxopropanoate. D-Glycerate + NAD+ <=> 2-Hydroxy-3-oxopropanoate + NADH + H+ (R01745, EC 1.1.1.60). Catalysed by 2-hydroxy-3-oxopropionate reductase: glxR (DPPLL_00700).
  D-Glycerate <=> 2-Hydroxy-3-oxopropanoate. D-Glycerate + NADP+ <=> 2-Hydroxy-3-oxopropanoate + NADPH + H+ (R01747, EC 1.1.1.60). Catalysed by 2-hydroxy-3-oxopropionate reductase: glxR.
  N-Acetyl-D-glucosamine <=> N-Acetyl-alpha-D-glucosamine 1-phosphate. N-Acetyl-D-glucosamine + ATP <=> N-Acetyl-alpha-D-glucosamine 1-phosphate + ADP (R08968, EC 2.7.1.162, 2.7.1.-). Catalysed by N-acetylmuramate 1-kinase: DPPLL_12010.
  Chitobiose <=> N-Acetyl-D-glucosamine. Chitobiose + H2O <=> 2 N-Acetyl-D-glucosamine (R00022, EC 3.2.1.52). Catalysed by beta-N-acetylhexosaminidase: DPPLL_07460.
  Uroporphyrinogen I <=> Coproporphyrinogen I. Uroporphyrinogen I <=> Coproporphyrinogen I + 4 CO2 (R04972, EC 4.1.1.37). Catalysed by uroporphyrinogen decarboxylase: hemE.
  Protoporphyrin <=> Magnesium protoporphyrin. ATP + Protoporphyrin + Magnesium cation + H2O <=> ADP + Orthophosphate + Magnesium protoporphyrin + 2 H+ (R03877, EC 6.6.1.1). Catalysed by magnesium chelatase subunit I: DPPLL_22910.
  Hydroxyproline <=> L-1-Pyrroline-3-hydroxy-5-carboxylate. Hydroxyproline + NAD+ <=> L-1-Pyrroline-3-hydroxy-5-carboxylate + NADH + H+ (R03291, EC 1.5.1.2). Catalysed by pyrroline-5-carboxylate reductase: proC.
  Hydroxyproline <=> L-1-Pyrroline-3-hydroxy-5-carboxylate. Hydroxyproline + NADP+ <=> L-1-Pyrroline-3-hydroxy-5-carboxylate + NADPH + H+ (R03293, EC 1.5.1.2). Catalysed by pyrroline-5-carboxylate reductase: proC.
  Hydroxyproline <=> (S)-1-Pyrroline-5-carboxylate. Hydroxyproline <=> (S)-1-Pyrroline-5-carboxylate + H2O (R11819, EC 4.2.1.172). Catalysed by trans-4-hydroxy-L-proline dehydratase: DPPLL_00240.
  alpha-D-Ribose 1-phosphate <=> D-Ribose 5-phosphate (R01057, EC 5.4.2.2). Catalysed by phosphomannomutase / phosphoglucomutase: xanA.
  UMP <=> UTP. UTP + H2O <=> UMP + Diphosphate (R00662, EC 3.6.1.-). Catalysed by nucleoside triphosphate pyrophosphatase: DPPLL_21800.
  UMP <=> Uridine. UMP + H2O <=> Uridine + Orthophosphate (R00963, EC 3.1.3.5). Catalysed by 5'/3'-nucleotidase: surE.
  UMP <=> Uracil. UMP + Diphosphate <=> Uracil + 5-Phospho-alpha-D-ribose 1-diphosphate (R00966, EC 2.4.2.9). Catalysed by uracil phosphoribosyltransferase: upp (DPPLL_31550); pyrimidine operon attenuation protein / uracil phosphoribosyltransferase: pyrR (DPPLL_17850).
  Thiamin diphosphate <=> Thiamin monophosphate. Thiamin diphosphate + H2O <=> Thiamin monophosphate + Orthophosphate (R00615, EC 3.6.1.-). Catalysed by ribosome biogenesis GTPase / thiamine phosphate phosphatase: rsgA.
  Thiamin diphosphate <=> Thiamin triphosphate. Thiamin diphosphate + ADP <=> Thiamin triphosphate + AMP (R11319, EC 2.7.4.3). Catalysed by adenylate kinase: adk.
  Inositol 1-phosphate <=> myo-Inositol. Inositol 1-phosphate + H2O <=> myo-Inositol + Orthophosphate (R01185, EC 3.1.3.25). Catalysed by myo-inositol-1(or 4)-monophosphatase: suhB.
  Menaquinone <=> Menaquinol. Menaquinone + H+ + NADH <=> Menaquinol + NAD+ (R02964, EC 1.6.5.2). Catalysed by NAD(P)H dehydrogenase (quinone): DPPLL_09720.
  2-Polyprenyl-6-methoxy-1,4-benzoquinone <=> 2-Polyprenyl-3-methyl-6-methoxy-1,4-benzoquinone. 2-Polyprenyl-6-methoxy-1,4-benzoquinone + S-Adenosyl-L-methionine <=> 2-Polyprenyl-3-methyl-6-methoxy-1,4-benzoquinone + S-Adenosyl-L-homocysteine (R08774). Catalysed by demethylmenaquinone methyltransferase / 2-methoxy-6-polyprenyl-1,4-benzoquinol methylase: menG.
  Links Ubiquinol and Ubiquinone. 2 Ubiquinol + Oxygen + 4 H+ <=> 2 Ubiquinone + 2 H2O + 4 H+ (R11325, EC 7.1.1.7). Catalysed by cytochrome bd ubiquinol oxidase subunit I: cydA (DPPLL_31700); cytochrome bd ubiquinol oxidase subunit II: cydB (DPPLL_31690).
  L-Aspartate 4-semialdehyde <=> L-Homocysteine. Hydrogen sulfide + L-Aspartate 4-semialdehyde + 2 Reduced ferredoxin + 2 H+ <=> L-Homocysteine + H2O + 2 Oxidized ferredoxin (R12505, EC 2.8.1.16). Catalysed by L-aspartate semialdehyde sulfurtransferase: DPPLL_15440; L-aspartate semialdehyde sulfurtransferase ferredoxin: DPPLL_01250.
  meso-2,6-Diaminoheptanedioate <=> UDP-N-acetylmuramoyl-L-alanyl-gamma-D-glutamyl-meso-2,6-diaminopimelate. ATP + UDP-N-acetylmuramoyl-L-alanyl-D-glutamate + meso-2,6-Diaminoheptanedioate <=> ADP + Orthophosphate + UDP-N-acetylmuramoyl-L-alanyl-gamma-D-glutamyl-meso-2,6-diaminopimelate (R02788, EC 6.3.2.13). Catalysed by MurE/MurF fusion protein: murE (DPPLL_07230).
